KBase model GCF_000196295.1: Porphyrin and chlorophyll metabolism
Organism: Neisseria lactamica 020-06
21 reactions and 11 genes.
The model file names no subsystems; reactions are grouped by the subsystem or pathway that their identifiers have in BiGG, VMH, KEGG or MetaCyc, so a group may be only a fragment of its pathway.

1. Uroporphyrinogen I carboxy-lyase, EC 4.1.1.37
   4 H+ + UroporphyrinogenI ⇌ 4 CO2 + CoproporphyrinogenI  (cytosol)
   Genes: NLA_RS07550

2. 5-aminolevulinate hydro-lyase (adding 5-aminolevulinate and cyclizing; porphobilinogen-forming), EC 4.2.1.24
   2 5-Aminolevulinate → 2 H2O + H+ + Porphobilinogen  (cytosol)
   Genes: NLA_RS07445

3. porphobilinogen:(4-[2-carboxyethyl]-3-[carboxymethyl]pyrrol-2-yl)methyltransferase (hydrolysing), EC 2.5.1.61, 4.3.1.8
   H2O + 4 Porphobilinogen → 4 NH3 + Hydroxymethylbilane  (cytosol)
   Genes: NLA_RS08790

4. Hydroxymethylbilane hydro-lyase(cyclizing), EC 4.2.1.75
   Hydroxymethylbilane ⇌ H2O + UroporphyrinogenIII  (cytosol)
   Genes: NLA_RS07570

5. Uroporphyrinogen-III carboxy-lyase, EC 4.1.1.37
   4 H+ + UroporphyrinogenIII ⇌ 4 CO2 + CoproporphyrinogenIII  (cytosol)
   Genes: NLA_RS07550

6. coproporphyrinogen-III:S-adenosyl-L-methionine oxidoreductase(decarboxylating), EC 1.3.98.3, 1.3.99.22
   2 S-Adenosyl-L-methionine + CoproporphyrinogenIII ⇌ 2 CO2 + 2 L-Methionine + ProtoporphyrinogenIX + 2 5'-Deoxyadenosine  (cytosol)
   Genes: NLA_RS02305

7. Protoporphyrinogen-IX:oxygen oxidoreductase, EC 1.3.3.4
   3 O2 + 2 ProtoporphyrinogenIX → 6 H2O + 2 Protoporphyrin  (cytosol)

8. protoheme ferro-lyase (protoporphyrin-forming), EC 4.99.1.1
   Protoporphyrin + Fe2+ ⇌ Heme + 2 H+  (cytosol)
   Genes: NLA_RS07885 and NLA_RS07890

9. Coproporphyrinogen:oxygen oxidoreductase(decarboxylating), EC 1.3.3.3
   O2 + 2 H+ + CoproporphyrinogenIII → 2 H2O + 2 CO2 + ProtoporphyrinogenIX  (cytosol)

10. (S)-4-Amino-5-oxopentanoate 4,5-aminomutase, EC 5.4.3.8
   5-Aminolevulinate ⇌ L-Glutamate1-semialdehyde  (cytosol)
   Genes: NLA_RS09360

11. L-glutamate-semialdehyde: NADP+ oxidoreductase(L-glutamyl-tRNA(Glu)-forming), EC 1.2.1.70
   NADPH + H+ + L-Glutamyl-tRNA-Glu ⇌ NADP + L-Glutamate1-semialdehyde + tRNA-Glu  (cytosol)
   Genes: NLA_RS08580

12. L-Glutamate:tRNA(Glu) ligase (AMP-forming), EC 6.1.1.17, 6.1.1.24
   ATP + L-Glutamate + tRNA-Glu → PPi + AMP + H+ + L-Glutamyl-tRNA-Glu  (cytosol)
   Genes: NLA_RS10615

13. S-Adenosyl-L-methionine:uroporphyrin-III C-methyltransferase, EC 4.99.1.4
   2 H+ + Siroheme ⇌ Sirohydrochlorin + Fe2+  (cytosol)
   Genes: NLA_RS05165

14. Nicotinate-nucleotide:dimethylbenzimidazole phospho-D-ribosyltransferase, EC 2.4.2.21
   Nicotinate ribonucleotide + Dimethylbenzimidazole → H+ + Niacin + alpha-Ribazole 5'-phosphate  (cytosol)

15. alpha-ribazole 5-phosphate phosphatase, EC 3.1.3.73
   H2O + alpha-Ribazole 5'-phosphate → Phosphate + alpha-Ribazole  (cytosol)

16. Adenosylcobalamin 5'-phosphate synthase, EC 2.7.8.26
   alpha-Ribazole + Adenosylcobinamide-GDP → H+ + GMP + Calomide  (cytosol)

17. S-Adenosyl-L-methionine:uroporphyrin-III C-methyltransferase, EC 1.3.1.76
   NAD + Precorrin 2 → NADH + 2 H+ + Sirohydrochlorin  (cytosol)

18. ATP:cobinamide Cobeta-adenosyltransferase, EC 2.5.1.17
   ATP + H+ + Cobinamide → Triphosphate + Adenosyl cobinamide  (cytosol)

19. rxn04413, EC 2.7.1.156
   GTP + Adenosyl cobinamide → GDP + H+ + Adenosyl cobinamide phosphate  (cytosol)

20. Adenosyl cobinamide phosphate guanyltransferase, EC 2.7.7.62
   GTP + Adenosyl cobinamide phosphate → PPi + H+ + Adenosylcobinamide-GDP  (cytosol)

21. Fe(II):oxygen oxidoreductase, EC 1.16.3.1
   2 H2O + 4 fe3 → O2 + 4 H+ + 4 Fe2+  (cytosol)